AGORA2 Enterococcus faecium UAA720: Lysine metabolism
Organism: Enterococcus faecium UAA720
7 reactions and 7 genes.

reaction | equation | compartment | EC | gene rule | PMID
4HTHDS: 4-hydroxy-tetrahydrodipicolinate synthase | L-Aspartate 4-semialdehyde + Pyruvate ⇌ 4-hydroxy-tetrahydrodipicolinate + Water + proton | cytosol | - | 1157458.3.1421.peg or 1157458.3.601.peg | -
4HTHDR: 4-hydroxy-tetrahydrodipicolinate reductase | 4-hydroxy-tetrahydrodipicolinate + proton + Nicotinamide adenine dinucleotide - reduced ⇌ Water + Nicotinamide adenine dinucleotide + 2,3,4,5-Tetrahydrodipicolinate | cytosol | - | 1157458.3.602.peg | -
26DAPLLATi: L,L-diaminopimelate aminotransferase (irreversible) | L-glutamate + Water + proton + 2,3,4,5-Tetrahydrodipicolinate → LL-2,6-Diaminoheptanedioate + 2-Oxoglutarate | cytosol | - | 1157458.3.603.peg | -
DAPE: diaminopimelate epimerase | LL-2,6-Diaminoheptanedioate ⇌ meso-2,6-Diaminoheptanedioate | cytosol | 5.1.1.7 | SK9_RS13240 | -
ACEDIPIT: Acetyl-L,L-diaminopimelate aminotransferase | 2-Oxoglutarate + N6-Acetyl-LL-2,6-diaminoheptanedioate ⇌ N Acetyl L 2 amino 6 oxopimelate + L-glutamate | cytosol | 2.6.1.- | 1157458.3.606.peg | -
DAPDAi: N-acetyl-L,L-diaminopimelate deacetylase irreversible | Water + N6-Acetyl-LL-2,6-diaminoheptanedioate → LL-2,6-Diaminoheptanedioate + Acetate | cytosol | - | 1157458.3.600_17.peg | -
LYSDC: lysine decarboxylase | proton + L-lysine → 1,5-Diaminopentane + Carbon dioxide | cytosol | 4.1.1.18 | - | -